Vitamin B6 metabolism in Enterobacter hormaechei (metagenomic species pangenome msp_0108)
Subsystem of Gut microbiome atlas model msp_0108, a genome-scale metabolic model of Enterobacter hormaechei (metagenomic species pangenome msp_0108). It holds 9 reactions.
The model file names no subsystems; reactions are grouped by the subsystem or pathway that their identifiers have in BiGG, VMH, KEGG or MetaCyc, so a group may be only a fragment of its pathway.

- ATP + Pyridoxal => ADP + Pyridoxal phosphate in the cytosol. ATP:pyridoxal 5'-phosphotransferase (EC 2.7.1.35), no gene assigned.
- NADPH + H+ + Pyridoxal => NADP + Pyridoxol in the cytosol. Pyridoxine:NADP+ 4-oxidoreductase (EC 1.1.1.65), no gene assigned.
- ATP + Pyridoxol => ADP + Pyridoxine phosphate in the cytosol. ATP:pyridoxal 5'-phosphotransferase (EC 2.7.1.35), no gene assigned.
- ATP + PM => ADP + Pyridoxamine phosphate in the cytosol. ATP:pyridoxal 5'-phosphotransferase (EC 2.7.1.35), no gene assigned.
- 2-Oxoglutarate + 4-(Phosphonooxy)-threonine <=> L-Glutamate + 2-Oxo-3-hydroxy-4-phosphobutanoate in the cytosol. O-Phospho-4-hydroxy-L-threonine:2-oxoglutarate aminotransferase (EC 2.6.1.52), no gene assigned.
- H2O + 4-(Phosphonooxy)-threonine => Phosphate + H+ + 4-Hydroxy-L-threonine in the cytosol. O-Phospho-4-hydroxy-L-threonine phospho-lyase (adding water) (EC 4.2.3.1), no gene assigned.
- NAD + 4-(Phosphonooxy)-threonine <=> NADH + H+ + 2-Amino-3-oxo-4-phosphonooxybutyrate in the cytosol. NAD-dependent threonine 4-phosphate dehydrogenase (EC 1.1.1.262), no gene assigned.
- H+ + 2-Amino-3-oxo-4-phosphonooxybutyrate => CO2 + 3-Amino-2-oxopropyl phosphate in the cytosol. rxn05116, no gene assigned.
- 1-deoxy-D-xylulose5-phosphate + 3-Amino-2-oxopropyl phosphate => 2 H2O + Phosphate + 2 H+ + Pyridoxine phosphate in the cytosol. pyridoxine 5'-phosphate synthase (EC 2.6.99.2), no gene assigned.